zhow (y1zh2/the-GEM-of-Kosakonia): Amino Acid Metabolism
Organism: an organism or community that the file does not name
24 reactions and 3 genes.
The model file names no subsystems; reactions are grouped by the subsystem or pathway that their identifiers have in BiGG, VMH, KEGG or MetaCyc, so a group may be only a fragment of its pathway.

1. Acetolactate synthase (ACLS_b), EC 2.2.1.6
   (S)-2-Acetolactate + Thiamine diphosphate <=> Hydroxy ethyl Thiamin diphosphate + Pyruvate  (cytosol)
   Genes: orf00641

2. Aminopeptidase (AMPEP1)
   Gly asn L + H2O <=> L-Asparagine + Glycine  (cytosol)
   Genes: orf00715

3. Aminopeptidase (AMPEP10)
   Gly asp L + H2O <=> L-Aspartate + Glycine  (cytosol)
   Genes: orf00715

4. Aminopeptidase (AMPEP13)
   Ala L asp L + H2O <=> L-Alanine + L-Aspartate  (cytosol)
   Genes: orf00715

5. Aminopeptidase (AMPEP12)
   Ala-Gln + H2O <=> L-Alanine + L-Glutamine  (cytosol)
   Genes: orf00715

6. Aminopeptidase (AMPEP14)
   H2O + H+ + Met L ala L C8H16N2O3S <=> L-Alanine + L-Methionine  (cytosol)
   Genes: orf00715

7. Aminopeptidase (AMPEP2)
   Ala-L-Thr-L + H2O <=> L-Alanine + L-Threonine  (cytosol)
   Genes: orf00715

8. Aminopeptidase (AMPEP4)
   L-alanylglycine + H2O <=> L-Alanine + Glycine  (cytosol)
   Genes: orf00715

9. Aminopeptidase (AMPEP5)
   Ala L glu L + H2O <=> L-Alanine + L-Glutamate  (cytosol)
   Genes: orf00715

10. Aminopeptidase (AMPEP6)
   Ala-Leu + H2O <=> L-Alanine + L-Leucine  (cytosol)
   Genes: orf00715

11. Aminopeptidase (AMPEP7)
   Ala-His + H2O <=> L-Alanine + L-Histidine  (cytosol)
   Genes: orf00715

12. Gly-Leu aminopeptidase (GLYLEUAP)
   Gly-Leu + H2O <=> Glycine + L-Leucine + H+  (cytosol)
   Genes: orf00715

13. Aminopeptidase (AMPEP3)
   Gly-Gln + H2O <=> L-Glutamine + Glycine  (cytosol)
   Genes: orf00715

14. Aminopeptidase (AMPEP8)
   Gly glu L + H2O <=> L-Glutamate + Glycine  (cytosol)
   Genes: orf00715

15. Aminopeptidase (AMPEP9)
   Gly-Met + H2O <=> Glycine + L-Methionine  (cytosol)
   Genes: orf00715

16. Gly-Cys aminopeptidase (GLYCYSAP)
   Gly-Cys + H2O <=> L-Cysteine + Glycine + H+  (cytosol)
   Genes: orf00715

17. Gly-Phe aminopeptidase (GLYPHEAP)
   Gly-Phe + H2O <=> Glycine + L-Phenylalanine + H+  (cytosol)
   Genes: orf00715

18. Gly-Try aminopeptidase (GLYTYRAP)
   Gly-Tyr + H2O <=> Glycine + L-Tyrosine + H+  (cytosol)
   Genes: orf00715

19. Phospho-threonine phosphatase (PTHRP)
   H2O + L-Threonine O-3-phosphate <=> Phosphate + L-Threonine  (cytosol)

20. L-Aspartate 2-oxoglutarate aminotransferase (LASP2OA)
   L-Arogenate + Oxaloacetate <=> L-Aspartate + Prephenate + H+  (cytosol)
   Genes: orf03356

21. Aminopeptidase (AMPEP11)
   Gly pro L C7H12N2O3 + H2O => Glycine + H+ + L-Proline  (cytosol)
   Genes: orf00715

22. Aminopeptidase (AMPEP15)
   H2O + Proline-histidine-glutamine tripeptide => L-Glutamate + L-Histidine + L-Proline  (cytosol)
   Genes: orf00715

23. Aminopeptidase (AMPEP18)
   H2O + Serine-glutamine-glycine tripeptide => L-Glutamate + Glycine + L-Serine  (cytosol)
   Genes: orf00715

24. 3-phosphoshikimate 1-carboxyvinyltransferase (PSCVT_1)
   Phosphoenolpyruvate + Shikimate 5-phosphate <=> 5-O-(1-Carboxyvinyl)-3-phosphoshikimate + Phosphate  (cytosol)

Genes: orf00641, orf00715, orf03356